One subsystem of filtered-Reactions.tbl (DriesClose/Validation-PaRMMoSaHN), a genome-scale metabolic model of an organism or community that the file does not name: 8 reactions and 5 genes.

1. 10-Formyltetrahydrofolate:L-glutamate ligase (ADP-forming), EC 6.3.2.12
   ATP + L-Glutamate + 10-Formyltetrahydrofolate -> Phosphate + H+ + ADP + 10-Formyl-THF-L-glutamate  (cytosol)
   Genes: EGBHEG_00145

2. 7,8-dihydropteroate:L-glutamate ligase (ADP-forming), EC 6.3.2.12
   ATP + L-Glutamate + Dihydropteroate -> Phosphate + H+ + ADP + Dihydrofolate  (cytosol)
   Genes: EGBHEG_00145

3. 5,6,7,8-Tetrahydrofolate:NAD+ oxidoreductase, EC 1.5.1.3, 1.5.1.4
   NAD + Tetrahydrofolate <-> H+ + NADH + Dihydrofolate  (cytosol)
   Genes: EGBHEG_06305 or EGBHEG_07070 or EGBHEG_08705 or EGBHEG_26550

4. 5,6,7,8-Tetrahydrofolate:NADP+ oxidoreductase, EC 1.5.1.3, 1.5.1.4
   NADP + Tetrahydrofolate <-> H+ + NADPH + Dihydrofolate  (cytosol)
   Genes: EGBHEG_06305 or EGBHEG_07070 or EGBHEG_08705 or EGBHEG_26550

5. Dihydrofolate:NAD+ oxidoreductase, EC 1.5.1.3, 1.5.1.4
   NAD + Dihydrofolate <-> H+ + NADH + Folate  (cytosol)
   Genes: EGBHEG_06305 or EGBHEG_07070 or EGBHEG_08705 or EGBHEG_26550

6. Dihydrofolate:NADP+ oxidoreductase, EC 1.5.1.3, 1.5.1.4
   H+ + NADPH + Folate -> NADP + Dihydrofolate  (cytosol)
   Genes: EGBHEG_06305 or EGBHEG_07070 or EGBHEG_08705 or EGBHEG_26550

7. 5,6,7,8-tetrahydrofolate:NADP+ oxidoreductase, EC 1.5.1.3, 1.5.1.4
   2 H+ + 2 NADPH + Folate -> 2 NADP + Tetrahydrofolate  (cytosol)
   Genes: EGBHEG_06305 or EGBHEG_07070 or EGBHEG_08705 or EGBHEG_26550

8. 5,6,7,8-Tetrahydrofolate:NAD+ oxidoreductase, EC 1.5.1.3, 1.5.1.4
   2 H+ + 2 NADH + Folate -> 2 NAD + Tetrahydrofolate  (cytosol)
   Genes: EGBHEG_06305 or EGBHEG_07070 or EGBHEG_08705 or EGBHEG_26550

Subsystem: FOLATE-SYN-GS1